One subsystem of KBase model GCF_000023825.1, a genome-scale metabolic model of Pedobacter heparinus DSM 2366: 13 reactions and 12 genes.
The model file names no subsystems; reactions are grouped by the subsystem or pathway that their identifiers have in BiGG, VMH, KEGG or MetaCyc, so a group may be only a fragment of its pathway.

1. ATP:D-ribulose 5-phosphotransferase, EC 2.7.1.16, 2.7.1.47
   ATP + D-Ribulose <=> ADP + H+ + D-Ribulose5-phosphate  (cytosol)
   Genes: PHEP_RS13515

2. L-Arabinose aldose-ketose-isomerase, EC 5.3.1.4
   L-Arabinose <=> L-Ribulose  (cytosol)
   Genes: PHEP_RS13525

3. ATP:L-ribulose 5-phosphotransferase, EC 2.7.1.16
   ATP + L-Ribulose <=> ADP + H+ + L-ribulose-5-phosphate  (cytosol)
   Genes: PHEP_RS13515

4. L-ribulose-5-phosphate 4-epimerase, EC 5.1.3.4
   L-ribulose-5-phosphate <=> D-Xylulose5-phosphate  (cytosol)
   Genes: PHEP_RS13520

5. ATP:D-xylulose 5-phosphotransferase, EC 2.7.1.17
   ATP + D-Lyxulose <=> ADP + H+ + D-Xylulose5-phosphate  (cytosol)
   Genes: PHEP_RS08030

6. D-xylose aldose-ketose-isomerase, EC 5.3.1.5
   Xylose <=> D-Lyxulose  (cytosol)
   Genes: PHEP_RS08025

7. 3-Dehydro-L-gulonate:NADP+ 2-oxidoreductase, EC 1.1.1.130
   NADP + 3-Dehydro-L-gulonate <=> NADPH + H+ + 2,3-Dioxo-L-gulonate  (cytosol)
   Genes: PHEP_RS17110

8. 3-Dehydro-L-gulonate:NAD+ 2-oxidoreductase, EC 1.1.1.130
   NAD + 3-Dehydro-L-gulonate <=> NADH + H+ + 2,3-Dioxo-L-gulonate  (cytosol)
   Genes: PHEP_RS17110

9. D-Galacturonate aldose-ketose-isomerase, EC 5.3.1.12
   D-Galacturonate <=> D-Tagaturonate  (cytosol)
   Genes: PHEP_RS05790

10. D-Altronate:NAD+ 3-oxidoreductase, EC 1.1.1.58
   NAD + D-Altronate <=> NADH + H+ + D-Tagaturonate  (cytosol)
   Genes: PHEP_RS05780

11. D-Mannonate:NAD+ 5-oxidoreductase, EC 1.1.1.57
   NAD + D-Mannonate <=> NADH + H+ + D-Fructuronate  (cytosol)
   Genes: PHEP_RS11225 and PHEP_RS06450

12. D-glucuronate aldose-ketose-isomerase, EC 5.3.1.12
   Glucuronate <=> D-Fructuronate  (cytosol)
   Genes: PHEP_RS05790

13. D-mannonate hydro-lyase, EC 4.2.1.8
   D-Mannonate => H2O + 2-keto-3-deoxygluconate  (cytosol)
   Genes: PHEP_RS06570 and PHEP_RS11220

Genes: PHEP_RS08030, PHEP_RS13520, PHEP_RS13515, PHEP_RS13525, PHEP_RS08025, PHEP_RS17110, PHEP_RS05790, PHEP_RS05780, PHEP_RS11225, PHEP_RS06450, PHEP_RS06570, PHEP_RS11220

Subsystem: Pentose and glucuronate interconversions